Rhodosporidium toruloides-GEM_v1.3.0 (ranaabarghout/kinGEMs): Terpenoid backbone biosynthesis
Organism: Rhodotorula toruloides NP11
36 reactions and 12 genes.
The model file names no subsystems; reactions are grouped by the subsystem or pathway that their identifiers have in BiGG, VMH, KEGG or MetaCyc, so a group may be only a fragment of its pathway.

1. acetyl-CoA C-acetyltransferase (r_0103), EC 2.3.1.9
   2 acetyl-CoA -> acetoacetyl-CoA + CoA  (cytoplasm)
   Genes: RHTO_02048
   Note: Included by getModelFromHomology

2. hydroxymethylglutaryl CoA synthase (r_0559), EC 2.3.3.10
   acetoacetyl-CoA + acetyl-CoA + H2O -> 3-hydroxy-3-methylglutaryl-CoA + CoA + H+  (cytoplasm)
   Genes: RHTO_02305
   Note: Included by getModelFromHomology

3. hydroxymethylglutaryl CoA reductase (r_0558), EC 1.1.1.34
   3-hydroxy-3-methylglutaryl-CoA + 2 H+ + 2 NADPH -> (R)-mevalonate + CoA + 2 NADP(+)  (cytoplasm)
   Genes: RHTO_04045
   Note: Included by getModelFromHomology

4. mevalonate kinase (atp) (r_0735), EC 2.7.1.36
   (R)-mevalonate + ATP -> (R)-5-phosphomevalonic acid + ADP + H+  (cytoplasm)
   Genes: RHTO_02122
   Note: Identified by MENECO to produce biomass components

5. phosphomevalonate kinase (r_0904), EC 2.7.4.2
   (R)-5-phosphomevalonic acid + ATP -> (R)-5-diphosphomevalonic acid + ADP  (cytoplasm)
   Genes: RHTO_02073
   Note: Included by getModelFromHomology

6. mevalonate pyrophoshate decarboxylase (r_0739), EC 4.1.1.33
   (R)-5-diphosphomevalonic acid + ATP -> ADP + CO2 + isopentenyl diphosphate + phosphate  (cytoplasm)
   Genes: RHTO_06005
   Note: Included by getModelFromHomology

7. dimethylallyltranstransferase (r_0355), EC 2.5.1.1, 2.5.1.10
   isopentenyl diphosphate + prenyl diphosphate(3-) -> diphosphate + geranyl diphosphate  (cytoplasm)
   Genes: RHTO_01660
   Note: Included by getModelFromHomology

8. geranyltranstransferase (r_0462), EC 2.5.1.1, 2.5.1.10
   geranyl diphosphate + isopentenyl diphosphate -> farnesyl diphosphate + diphosphate  (cytoplasm)
   Genes: RHTO_01660
   Note: Included by getModelFromHomology

9. farnesyltranstransferase (r_0373), EC 2.5.1.-, 2.5.1.1, 2.5.1.10, 2.5.1.29
   farnesyl diphosphate + isopentenyl diphosphate -> geranylgeranyl diphosphate + diphosphate  (cytoplasm)
   Genes: RHTO_02504
   Note: Included by getModelFromHomology

10. isopentenyl-diphosphate D-isomerase (r_0667), EC 5.3.3.2
   isopentenyl diphosphate -> prenyl diphosphate(3-)  (cytoplasm)
   Genes: RHTO_05138
   Note: Included by getModelFromHomology

11. mevalonate kinase (ctp) (r_0736), EC 2.7.1.36
   (R)-mevalonate + CTP -> (R)-5-phosphomevalonic acid + CDP + H+  (cytoplasm)
   Genes: RHTO_02122
   Note: Identified by MENECO to produce biomass components

12. mevalonate kinase (gtp) (r_0737), EC 2.7.1.36
   (R)-mevalonate + GTP -> (R)-5-phosphomevalonic acid + GDP + H+  (cytoplasm)
   Genes: RHTO_02122
   Note: Identified by MENECO to produce biomass components

13. mevalonate kinase (UTP) (r_0738), EC 2.7.1.36
   (R)-mevalonate + UTP -> (R)-5-phosphomevalonic acid + H+ + UDP  (cytoplasm)
   Genes: RHTO_02122
   Note: Identified by MENECO to produce biomass components

14. acetyl-CoA C-acetyltransferase (r_0104), EC 2.3.1.9
   2 acetyl-CoA -> acetoacetyl-CoA + CoA  (mitochondrion)
   Genes: RHTO_02048
   Note: Included by getModelFromHomology

15. hydroxymethylglutaryl CoA synthase (r_0560), EC 2.3.3.10
   acetoacetyl-CoA + acetyl-CoA + H2O -> 3-hydroxy-3-methylglutaryl-CoA + CoA + H+  (mitochondrion)
   Genes: RHTO_02305
   Note: Included by getModelFromHomology

16. cis-prenyltransferase step 01 (r_0281), EC 2.5.1.87
   farnesyl diphosphate + isopentenyl diphosphate -> diphosphate + geranylgeranyl diphosphate  (lipid particle)
   Genes: RHTO_05050
   Note: Included by getModelFromHomology

17. cis-prenyltransferase step 02 (r_0282), EC 2.5.1.87
   geranylgeranyl diphosphate + isopentenyl diphosphate -> diphosphate + pentaprenyl diphosphate  (lipid particle)
   Genes: RHTO_05050
   Note: Included by getModelFromHomology

18. cis-prenyltransferase step 03 (r_0283), EC 2.5.1.87
   isopentenyl diphosphate + pentaprenyl diphosphate -> diphosphate + hexaprenyl diphosphate  (lipid particle)
   Genes: RHTO_05050
   Note: Included by getModelFromHomology

19. cis-prenyltransferase step 04 (r_0284), EC 2.5.1.87
   hexaprenyl diphosphate + isopentenyl diphosphate -> diphosphate + heptaprenyl diphosphate  (lipid particle)
   Genes: RHTO_05050
   Note: Included by getModelFromHomology

20. cis-prenyltransferase step 05 (r_0285), EC 2.5.1.87
   heptaprenyl diphosphate + isopentenyl diphosphate -> diphosphate + octaprenyl diphosphate  (lipid particle)
   Genes: RHTO_05050
   Note: Included by getModelFromHomology

21. cis-prenyltransferase step 06 (r_0286), EC 2.5.1.87
   isopentenyl diphosphate + octaprenyl diphosphate -> diphosphate + nonaprenyl diphosphate  (lipid particle)
   Genes: RHTO_05050
   Note: Included by getModelFromHomology

22. cis-prenyltransferase step 07 (r_0287), EC 2.5.1.87
   isopentenyl diphosphate + nonaprenyl diphosphate -> decaprenyl diphosphate + diphosphate  (lipid particle)
   Genes: RHTO_05050
   Note: Included by getModelFromHomology

23. cis-prenyltransferase step 08 (r_0288), EC 2.5.1.87
   decaprenyl diphosphate + isopentenyl diphosphate -> diphosphate + undecaprenyl diphosphate  (lipid particle)
   Genes: RHTO_05050
   Note: Included by getModelFromHomology

24. cis-prenyltransferase step 09 (r_0289), EC 2.5.1.87
   isopentenyl diphosphate + undecaprenyl diphosphate -> diphosphate + dodecaprenyl diphosphate  (lipid particle)
   Genes: RHTO_05050
   Note: Included by getModelFromHomology

25. cis-prenyltransferase step 10 (r_0290), EC 2.5.1.87
   dodecaprenyl diphosphate + isopentenyl diphosphate -> diphosphate + tridecaprenyl diphosphate  (lipid particle)
   Genes: RHTO_05050
   Note: Included by getModelFromHomology

26. cis-prenyltransferase step 11 (r_0291), EC 2.5.1.87
   isopentenyl diphosphate + tridecaprenyl diphosphate -> diphosphate + tetradecaprenyl diphosphate  (lipid particle)
   Genes: RHTO_05050
   Note: Included by getModelFromHomology

27. cis-prenyltransferase step 12 (r_0292), EC 2.5.1.87
   isopentenyl diphosphate + tetradecaprenyl diphosphate -> diphosphate + pentadecaprenyl diphosphate  (lipid particle)
   Genes: RHTO_05050
   Note: Included by getModelFromHomology

28. cis-prenyltransferase step 13 (r_0293), EC 2.5.1.87
   isopentenyl diphosphate + pentadecaprenyl diphosphate -> diphosphate + hexadecaprenyl diphosphate  (lipid particle)
   Genes: RHTO_05050
   Note: Included by getModelFromHomology

29. cis-prenyltransferase step 14 (r_0294), EC 2.5.1.87
   hexadecaprenyl diphosphate + isopentenyl diphosphate -> diphosphate + heptadecaprenyl diphosphate  (lipid particle)
   Genes: RHTO_05050
   Note: Included by getModelFromHomology

30. cis-prenyltransferase step 15 (r_0295), EC 2.5.1.87
   heptadecaprenyl diphosphate + isopentenyl diphosphate -> diphosphate + octadecaprenyl diphosphate  (lipid particle)
   Genes: RHTO_05050
   Note: Included by getModelFromHomology

31. cis-prenyltransferase step 16 (r_0296), EC 2.5.1.87
   isopentenyl diphosphate + octadecaprenyl diphosphate -> diphosphate + nonadecaprenyl diphosphate  (lipid particle)
   Genes: RHTO_05050
   Note: Included by getModelFromHomology

32. cis-prenyltransferase step 17 (r_0297), EC 2.5.1.87
   isopentenyl diphosphate + nonadecaprenyl diphosphate -> diphosphate + icosaprenyl diphosphate  (lipid particle)
   Genes: RHTO_05050
   Note: Included by getModelFromHomology

33. cis-prenyltransferase step 18 (r_0298), EC 2.5.1.87
   icosaprenyl diphosphate + isopentenyl diphosphate -> diphosphate + henicosaprenyl diphosphate  (lipid particle)
   Genes: RHTO_05050
   Note: Included by getModelFromHomology

34. cis-prenyltransferase step 19 (r_0299), EC 2.5.1.87
   henicosaprenyl diphosphate + isopentenyl diphosphate -> diphosphate + docosaprenyl diphosphate  (lipid particle)
   Genes: RHTO_05050
   Note: Included by getModelFromHomology

35. trans-pentaprenyltranstransferase (r_1047), EC 2.5.1.-
   isopentenyl diphosphate + pentaprenyl diphosphate -> diphosphate + hexaprenyl diphosphate  (mitochondrion)
   Genes: RHTO_00464
   Note: Included by getModelFromHomology

36. S-Adenosyl-L-methionine:protein-C-terminal-S-farnesyl-L-cysteine O-methyltransferase (r_4233), EC 2.1.1.100
   S-adenosyl-L-methionine + Protein C-terminal S-farnesyl-L-cysteine -> S-adenosyl-L-homocysteine + Protein C-terminal S-farnesyl-L-cysteine methyl ester  (cytoplasm)
   Genes: RHTO_04658
   Note: Included by getModelFromHomology

Genes: RHTO_02048, RHTO_05050, RHTO_01660, RHTO_02504, RHTO_04045, RHTO_02305, RHTO_05138, RHTO_02122, RHTO_06005, RHTO_02073, RHTO_00464, RHTO_04658